GCA_900200035.1 (dienerlab/2026_strain_course): glycine betaine degradation I
Organism: an organism or community that the file does not name
5 reactions and 3 genes.

- H2O + O2 + Sarcosine => H2O2 + Glycine + Formaldehyde in the cytosol. Sarcosine:oxygen oxidoreductase (demethylating) (EC 1.5.3.1), encoded by FZTC01000017_1_168.
- H2O + Glycine + 5-10-Methylenetetrahydrofolate <=> L-Serine + Tetrahydrofolate in the cytosol. 5,10-Methylenetetrahydrofolate:glycine hydroxymethyltransferase (EC 2.1.2.1), encoded by FZTC01000022_1_402.
- L-Serine => NH3 + Pyruvate in the cytosol. L-serine ammonia-lyase (EC 4.3.1.19), encoded by FZTC01000007_1_8.
- L-Serine + H4MPT => H2O + Glycine + 5,10-Methylenetetrahydromethanopterin in the cytosol. 5,10-methylenetetrahydromethanopterin:glycine hydroxymethyltransferase (EC 2.1.2.1), encoded by FZTC01000022_1_402. Closed in the default model.
- H2O + 2-iminiopropanoate => NH3 + Pyruvate in the cytosol. 2-iminopropanoate deaminase (EC 3.5.99.10), no gene assigned.